Glutathione metabolism in Aliivibrio salmonicida
Subsystem of Aliivibrio_salmonicida_A_NWS_MAG_00012__testmultiplegenomes.RAST.fbamodel (TheMEMOLab/SalmonMicrobialGenomeAtlas_SMGA), a genome-scale metabolic model of Aliivibrio salmonicida. It holds 5 reactions and 13 genes.
The model file names no subsystems; reactions are grouped by the subsystem or pathway that their identifiers have in BiGG, VMH, KEGG or MetaCyc, so a group may be only a fragment of its pathway.

- ATP + Glycine + gamma-Glutamylcysteine => ADP + Phosphate + GSH + H+ in the cytosol_0. gamma-L-Glutamyl-L-cysteine:glycine ligase (ADP-forming) (EC 6.3.2.3), encoded by Aliivibrio_salmonicida_A_NWS_MAG_00012__testmultiplegenomes.RAST.CDS.493 or Aliivibrio_salmonicida_A_NWS_MAG_00012__testmultiplegenomes.RAST.CDS.520 or Aliivibrio_salmonicida_A_NWS_MAG_00012__testmultiplegenomes.RAST.CDS.1187.
- H2O + GSH <=> L-Glutamate + Cys-Gly in the cytosol_0. glutathione gamma glutamylaminopeptidase (EC 2.3.2.2, 3.4.19.13), encoded by Aliivibrio_salmonicida_A_NWS_MAG_00012__testmultiplegenomes.RAST.CDS.1115.
- ATP + L-Glutamate + L-Cysteine => ADP + Phosphate + H+ + gamma-Glutamylcysteine in the cytosol_0. L-Glutamate:L-cysteine gamma-ligase (ADP-forming) (EC 6.3.2.2), encoded by Aliivibrio_salmonicida_A_NWS_MAG_00012__testmultiplegenomes.RAST.CDS.1678 or Aliivibrio_salmonicida_A_NWS_MAG_00012__testmultiplegenomes.RAST.CDS.490 or Aliivibrio_salmonicida_A_NWS_MAG_00012__testmultiplegenomes.RAST.CDS.523.
- H2O + Cys-Gly <=> Glycine + L-Cysteine in the cytosol_0. L cysteinylglycine dipeptidase (EC 3.4.11.1, 3.4.11.2, 3.4.11.23), encoded by Aliivibrio_salmonicida_A_NWS_MAG_00012__testmultiplegenomes.RAST.CDS.326 or Aliivibrio_salmonicida_A_NWS_MAG_00012__testmultiplegenomes.RAST.CDS.720 or Aliivibrio_salmonicida_A_NWS_MAG_00012__testmultiplegenomes.RAST.CDS.825 or Aliivibrio_salmonicida_A_NWS_MAG_00012__testmultiplegenomes.RAST.CDS.58 or Aliivibrio_salmonicida_A_NWS_MAG_00012__testmultiplegenomes.RAST.CDS.746.
- NADP + 2 GSH <=> NADPH + H+ + Oxidized glutathione in the cytosol_0. glutathione:NADP+ oxidoreductase (EC 1.6.4.2, 1.8.1.7), encoded by Aliivibrio_salmonicida_A_NWS_MAG_00012__testmultiplegenomes.RAST.CDS.1774.